A KEGG organism pathway
Organism: Sinorhizobium meliloti 1021 (Prokaryotes > Bacteria > Alphaproteobacteria > Sinorhizobium)
The steps and any description are KEGG's general ones. This genome's genes are matched to them by orthology.

Reactions:
  UDP-N-acetyl-alpha-D-glucosamine => UDP-N-acetyl-3-(1-carboxyvinyl)-D-glucosamine. Phosphoenolpyruvate + UDP-N-acetyl-alpha-D-glucosamine <=> UDP-N-acetyl-3-(1-carboxyvinyl)-D-glucosamine + Orthophosphate (R00660, EC 2.5.1.7). Catalysed by UDP-N-acetylglucosamine 1-carboxyvinyltransferase: murA (SMc02305).
  UDP-N-acetyl-3-(1-carboxyvinyl)-D-glucosamine => UDP-N-acetylmuramate. UDP-N-acetylmuramate + NAD+ <=> UDP-N-acetyl-3-(1-carboxyvinyl)-D-glucosamine + NADH + H+ (R03191, EC 1.3.1.98). Catalysed by UDP-N-acetylmuramate dehydrogenase: murB (SMc01868).
  UDP-N-acetylmuramate => UDP-N-acetylmuramoyl-L-alanine. ATP + UDP-N-acetylmuramate + L-Alanine <=> ADP + Orthophosphate + UDP-N-acetylmuramoyl-L-alanine (R03193, EC 6.3.2.8). Catalysed by UDP-N-acetylmuramate--alanine ligase: murC (SMc01867).
  UDP-N-acetylmuramoyl-L-alanine => UDP-N-acetylmuramoyl-L-alanyl-D-glutamate. ATP + UDP-N-acetylmuramoyl-L-alanine + D-Glutamate <=> ADP + Orthophosphate + UDP-N-acetylmuramoyl-L-alanyl-D-glutamate (R02783, EC 6.3.2.9). Catalysed by UDP-N-acetylmuramoylalanine--D-glutamate ligase: murD (SMc01864).
  UDP-N-acetylmuramoyl-L-alanyl-gamma-D-glutamyl-L-lysine + D-Alanyl-D-alanine => UDPMurNAc(oyl-L-Ala-D-gamma-Glu-L-Lys-D-Ala-D-Ala). ATP + UDP-N-acetylmuramoyl-L-alanyl-gamma-D-glutamyl-L-lysine + D-Alanyl-D-alanine <=> ADP + Orthophosphate + UDPMurNAc(oyl-L-Ala-D-gamma-Glu-L-Lys-D-Ala-D-Ala) (R04573, EC 6.3.2.10). Catalysed by UDP-N-acetylmuramoyl-tripeptide--D-alanyl-D-alanine ligase: murF (SMc01862).
  UDPMurNAc(oyl-L-Ala-D-gamma-Glu-L-Lys-D-Ala-D-Ala) + di-trans,poly-cis-Undecaprenyl phosphate => MurAc(oyl-L-Ala-D-gamma-Glu-L-Lys-D-Ala-D-Ala)-diphospho-undecaprenol. UDPMurNAc(oyl-L-Ala-D-gamma-Glu-L-Lys-D-Ala-D-Ala) + di-trans,poly-cis-Undecaprenyl phosphate <=> UMP + MurAc(oyl-L-Ala-D-gamma-Glu-L-Lys-D-Ala-D-Ala)-diphospho-undecaprenol (R05629, EC 2.7.8.13). Catalysed by phospho-N-acetylmuramoyl-pentapeptide-transferase: mraY (SMc01863).
  MurAc(oyl-L-Ala-D-gamma-Glu-L-Lys-D-Ala-D-Ala)-diphospho-undecaprenol => Undecaprenyl-diphospho-N-acetylmuramoyl-(N-acetylglucosamine)-L-alanyl-gamma-D-glutamyl-L-lysyl-D-alanyl-D-alanine. MurAc(oyl-L-Ala-D-gamma-Glu-L-Lys-D-Ala-D-Ala)-diphospho-undecaprenol + UDP-N-acetyl-alpha-D-glucosamine <=> Undecaprenyl-diphospho-N-acetylmuramoyl-(N-acetylglucosamine)-L-alanyl-gamma-D-glutamyl-L-lysyl-D-alanyl-D-alanine + UDP (R05662, EC 2.4.1.227). Catalysed by UDP-N-acetylglucosamine--N-acetylmuramyl-(pentapeptide) pyrophosphoryl-undecaprenol N-acetylglucosamine transferase: murG (SMc01866).
  UDP-N-acetylmuramoyl-L-alanyl-D-glutamate => UDP-N-acetylmuramoyl-L-alanyl-gamma-D-glutamyl-meso-2,6-diaminopimelate. ATP + UDP-N-acetylmuramoyl-L-alanyl-D-glutamate + meso-2,6-Diaminoheptanedioate <=> ADP + Orthophosphate + UDP-N-acetylmuramoyl-L-alanyl-gamma-D-glutamyl-meso-2,6-diaminopimelate (R02788, EC 6.3.2.13). Catalysed by UDP-N-acetylmuramoyl-L-alanyl-D-glutamate--2,6-diaminopimelate ligase: murE (SMc01861).
  UDP-N-acetylmuramoyl-L-alanyl-gamma-D-glutamyl-meso-2,6-diaminopimelate + D-Alanyl-D-alanine => UDP-N-acetylmuramoyl-L-alanyl-D-glutamyl-6-carboxy-L-lysyl-D-alanyl-D-alanine. ATP + UDP-N-acetylmuramoyl-L-alanyl-gamma-D-glutamyl-meso-2,6-diaminopimelate + D-Alanyl-D-alanine <=> ADP + Orthophosphate + UDP-N-acetylmuramoyl-L-alanyl-D-glutamyl-6-carboxy-L-lysyl-D-alanyl-D-alanine (R04617, EC 6.3.2.10). Catalysed by UDP-N-acetylmuramoyl-tripeptide--D-alanyl-D-alanine ligase: murF.
  UDP-N-acetylmuramoyl-L-alanyl-D-glutamyl-6-carboxy-L-lysyl-D-alanyl-D-alanine + di-trans,poly-cis-Undecaprenyl phosphate => Undecaprenyl-diphospho-N-acetylmuramoyl-L-alanyl-D-glutamyl-meso-2,6-diaminopimeloyl-D-alanyl-D-alanine. UDP-N-acetylmuramoyl-L-alanyl-D-glutamyl-6-carboxy-L-lysyl-D-alanyl-D-alanine + di-trans,poly-cis-Undecaprenyl phosphate <=> UMP + Undecaprenyl-diphospho-N-acetylmuramoyl-L-alanyl-D-glutamyl-meso-2,6-diaminopimeloyl-D-alanyl-D-alanine (R05630, EC 2.7.8.13). Catalysed by phospho-N-acetylmuramoyl-pentapeptide-transferase: mraY.
  Undecaprenyl-diphospho-N-acetylmuramoyl-L-alanyl-D-glutamyl-meso-2,6-diaminopimeloyl-D-alanyl-D-alanine => Undecaprenyl-diphospho-N-acetylmuramoyl-(N-acetylglucosamine)-L-alanyl-D-glutamyl-meso-2,6-diaminopimeloyl-D-alanyl-D-alanine. Undecaprenyl-diphospho-N-acetylmuramoyl-L-alanyl-D-glutamyl-meso-2,6-diaminopimeloyl-D-alanyl-D-alanine + UDP-N-acetyl-alpha-D-glucosamine <=> Undecaprenyl-diphospho-N-acetylmuramoyl-(N-acetylglucosamine)-L-alanyl-D-glutamyl-meso-2,6-diaminopimeloyl-D-alanyl-D-alanine + UDP (R05032, EC 2.4.1.227). Catalysed by UDP-N-acetylglucosamine--N-acetylmuramyl-(pentapeptide) pyrophosphoryl-undecaprenol N-acetylglucosamine transferase: murG.
  UDP-N-acetyl-3-(1-carboxyvinyl)-D-glucosamine => UDP-N-acetylmuramate. UDP-N-acetylmuramate + NADP+ <=> UDP-N-acetyl-3-(1-carboxyvinyl)-D-glucosamine + NADPH + H+ (R03192, EC 1.3.1.98). Catalysed by UDP-N-acetylmuramate dehydrogenase: murB.
  D-Alanine <=> D-Alanyl-D-alanine. ATP + 2 D-Alanine <=> ADP + Orthophosphate + D-Alanyl-D-alanine (R01150, EC 6.3.2.4). Catalysed by D-alanine-D-alanine ligase: ddlB (SMc01871).
  trans,trans-Farnesyl diphosphate => di-trans,poly-cis-Undecaprenyl diphosphate. trans,trans-Farnesyl diphosphate + 8 Isopentenyl diphosphate <=> di-trans,poly-cis-Undecaprenyl diphosphate + 8 Diphosphate (R06447, EC 2.5.1.31). Catalysed by undecaprenyl diphosphate synthase: uppS (SMc02097).
  di-trans,poly-cis-Undecaprenyl diphosphate => di-trans,poly-cis-Undecaprenyl phosphate. di-trans,poly-cis-Undecaprenyl diphosphate + H2O <=> di-trans,poly-cis-Undecaprenyl phosphate + Orthophosphate (R05627, EC 3.6.1.27). Catalysed by undecaprenyl-diphosphatase: SMc00408.

Other genes on the map:
  mtgA (SMc03883): Putative monofunctional biosynthetic peptidoglycan transglycosylase transmembrane protein [K03814; EC 2.4.99.28]
  mrcA2 (SMa2294): MrcA2 penicillin-binding protein [K05366; EC 2.4.99.28, 3.4.16.4]
  pbp (SMc00122): Putative penicillin-binding protein [K05366; EC 2.4.99.28, 3.4.16.4]
  mrcA1 (SMc01334): Probable penicillin-binding 1A transmembrane protein [K05366; EC 2.4.99.28, 3.4.16.4]
  SMc02856: Putative penicillin-binding protein [K05366; EC 2.4.99.28, 3.4.16.4]
  pbpC (SM_b21297): probable bifunctional penicillin-binding protein [K05367; EC 2.4.99.28]
  ftsW (SMc01865): Probable cell division protein FtsW peptidoglycan synthesis [K03588; EC 2.4.99.28]
  ftsI (SMc01860): Probable peptidoglycan synthetase FtsI [K03587; EC 3.4.16.4]
  SMc00068: Probable D-alanyl-D-alanine carboxypeptidase [K07258; EC 3.4.16.4]
  SMc00996: Penicillin-binding protein [K07258; EC 3.4.16.4]
  dac (SMc01188): Putative penicillin-binding precursor (D-alanyl-D-alanine carboxypeptidase fraction A) transmembrane protein [K07258; EC 3.4.16.4]

This pathway is Peptidoglycan biosynthesis - Sinorhizobium meliloti 1021.
KEGG pathway sme00550
Class: Metabolism > Glycan biosynthesis and metabolism

Peptidoglycan is a macromolecule made of long aminosugar strands cross-linked by short peptides. It forms the cell wall in bacteria surrounding the cytoplasmic membrane. The glycan strands are typically comprised of repeating N-acetylglucosamine (GlcNAc) and N-acetylmuramic acid (MurNAc) disaccharides. Each MurNAc is linked to a peptide of three to five amino acid residues. Disaccharide subunits are first assembled on the cytoplasmic side of the bacterial membrane on a polyisoprenoid anchor (lipid I and II). Polymerization of disaccharide subunits by transglycosylases and cross-linking of glycan strands by transpeptidases occur on the other side of the membrane. Bacterial cell wall biosynthesis inhibitors form a major class of antibiotics.
